A KEGG organism pathway
Organism: Buchnera aphidicola JF99 (Acyrthosiphon pisum) (Prokaryotes > Bacteria > Enterobacteria > Buchnera)
Projected from a reference pathway through KEGG orthologs, so not all of it need apply to this organism.

[Reactions]
* Enzyme N6-(dihydrolipoyl)lysine => Enzyme N6-(lipoyl)lysine. Enzyme N6-(dihydrolipoyl)lysine + NAD+ <=> Enzyme N6-(lipoyl)lysine + NADH + H+ (R07618, EC 1.8.1.4). Catalysed by dihydrolipoyl dehydrogenase: CWS_01085.
* Propanoate <=> Propanoyl phosphate. ATP + Propanoate <=> ADP + Propanoyl phosphate (R01353, EC 2.7.2.1). Catalysed by acetate kinase: CWS_00915.

This pathway is Propanoate metabolism - Buchnera aphidicola JF99 (Acyrthosiphon pisum).
KEGG pathway bajc00640
Class: Metabolism > Carbohydrate metabolism
